AGORA2 Enterococcus faecalis TX0630: Plant polysaccharide degradation
Organism: Enterococcus faecalis TX0630
7 reactions and 5 genes.

1. UDP-apiose:apigenin 7-O-beta-D-glucoside 2-O-beta-D-apiofuranosyltransferase (ABGAFT)
   Apigenin 7-O-beta-D-glucoside + UDP-apiose <=> Apigenin 7-O-[beta-D-apiosyl-(1->2)-beta-D-glucoside] + H+ + UDP  (cytosol)
   Genes: HMPREF9511_RS16395

2. ATP:L-arabinose 1-phosphotransferase (ARABPT)
   L-arabinose + ATP <=> ADP + beta-L-Arabinose 1-phosphate  (cytosol)
   Genes: HMPREF9511_RS20360 or WP_002380030.1

3. Digalacturonate hydrolase (DGNTH)
   Digalacturonate + H2O <=> 2 D-Galacturonate  (cytosol)
   Genes: HMPREF9511_RS11320

4. Beta-2-1 fructan degradation, extracellular (KESTOASEe), EC 3.2.1.65
   2 H2O + Kestose (2 fru, 1 glc inulin-type fructo-oligosaccharide) => 2 D-Fructose + D-glucose  (extracellular space)

5. Beta-2-1 fructan degradation, extracellular (KESTOPTASEe), EC 3.2.1.65
   4 H2O + Kestopentaose (4 fru, 1 glc inulin-type fructo-oligosaccharide) => 4 D-Fructose + D-glucose  (extracellular space)

6. Beta-2-1 fructan degradation, extracellular (KESTOTTRASEe), EC 3.2.1.65
   3 H2O + Kestotetraose (3 fru, 1 glc inulin-type fructo-oligosaccharide) => 3 D-Fructose + D-glucose  (extracellular space)

7. sucrose hydrolyzing enzyme (SUCR), EC 3.2.1.26
   H2O + Sucrose => D-Fructose + D-glucose  (cytosol)
   Genes: WP_002393369.1

Genes: HMPREF9511_RS16395, HMPREF9511_RS20360, WP_002380030.1, HMPREF9511_RS11320, WP_002393369.1